Carbon fixation pathways in prokaryotes - Campylobacter jejuni RM1221
KEGG pathway cjr00720
Organism: Campylobacter jejuni RM1221 (Prokaryotes > Bacteria > Campylobacterota > Campylobacter)
Projected from a reference pathway through KEGG orthologs, so not all of it need apply to this organism.
Class: Metabolism > Energy metabolism

Carbon fixation is an important pathway for autotrophs living in various environments. Plants and cyanobacteria fix CO2 as organic compounds using solar energy mainly by the reductive pentose phosphate cycle (also called Calvin cycle, Calvin-Benson cycle, or Calvin-Benson-Bassham cycle). There are, at least, five additional carbon fixation pathways known to exist in autotrophic bacteria and archaea, which differ in reducing compounds, energy source, and oxygen sensitivity of enzymes. (i) The reductive citric acid cycle (Arnon-Buchanan cycle) is found in microaerophiles and anaerobes, such as green sulfur bacteria. In one complete turn of this cycle, four molecules of CO2 are fixed by the enzymes that are sensitive to oxygen, resulting in the production of one molecule of oxaloacetate, which is itself an intermediate of the cycle. (ii) The reductive acetyl-CoA pathway (Wood-Ljungdahl pathway) is found in strictly anaerobic bacteria and archaea (Proteobacteria, Planctomycetes, Spirochaetes, and Euryarchaeota), some of which are methane-forming. A bifunctional enzyme, carbon monoxide dehydrogenase/acetyl-CoA synthase, catalyzes the reactions from CO2 to CO and from CO2 to a methyl group, and then to generate acetyl-CoA. (iii) The 3-hydroxypropionate bicycle is found in some green non-sulphur bacteria of the family Chloroflexaceae. In one complete turn of this bicycle, three molecules of bicarbonate are converted into one molecule of pyruvate. In addition, this bicycle provides the secondary benefit of useful intermediates for biosynthesis: acetyl-CoA, glyoxylate, and succinyl-CoA. (iv) The hydroxypropionate-hydroxybutyrate cycle is found in aerobic Crenarchaeota, Acidianus, Metallosphaera, and Sulfolobales. Some of the intermediates and the carboxylation reactions are the same as in the 3-hydroxypropionate bicycle. One complete turn of this cycle generates two molecules of acetyl-CoA, one of which is reutilized in the the cycle and the other is removed for cell material biosynthesis. (v) The dicarboxylate-hydroxybutyrate cycle was named after its intermediates: succinate (a kind of dicarboxylate) and hydroxybutyrate. This cycle has been found only in Ignicoccus hospitals, a strictly anaerobic hyperthermophilic archaea. Recent genome study suggests that this cycle may exist in Desulfurococcales (to which Ignicoccus belongs) and Thermoproteales (a taxon close to the origin of archaea). The first half of the cycle, from acetyl-CoA to succinate-CoA, corresponds to the reductive citric acid cycle and the latter half of the cycle, from succinate-CoA to two molecules of acetyl-CoA, corresponds to the hydroxypropionate-hydroxybutyrate cycle.

Phosphate acetyltransferase-acetate kinase pathway, acetyl-CoA => acetate (module M00579, complete in this genome)
1) Acetyl-CoA <=> Acetyl phosphate. Acetyl-CoA + Orthophosphate <=> CoA + Acetyl phosphate (R00230, EC 2.3.1.8). Catalysed by phosphate acetyltransferase: pta (CJE0787).
2) Acetyl phosphate <=> Acetate. ATP + Acetate <=> ADP + Acetyl phosphate (R00315, EC 2.7.2.1). Catalysed by acetate kinase: ackA (CJE0788).

Reductive citrate cycle (Arnon-Buchanan cycle) (module M00173, partly present)
1) Acetyl-CoA => Pyruvate. 2 Reduced ferredoxin + Acetyl-CoA + CO2 + 2 H+ <=> 2 Oxidized ferredoxin + Pyruvate + CoA (R01196, EC 1.2.7.1, 1.2.7.11). Catalysed by 2-oxoglutarate/2-oxoacid ferredoxin oxidoreductase subunit alpha: oorA (CJE0640); 2-oxoglutarate/2-oxoacid ferredoxin oxidoreductase subunit beta: oorB (CJE0641); pyruvate-ferredoxin/flavodoxin oxidoreductase: CJE1649. Alternatively: Pyruvate + CoA + Oxidized flavodoxin <=> Acetyl-CoA + CO2 + Reduced flavodoxin (R10866, EC 1.2.8.1). Catalysed by pyruvate-ferredoxin/flavodoxin oxidoreductase: CJE1649.
2) Pyruvate => Phosphoenolpyruvate. Reaction R00199 or R00206. No gene is listed for this step.
3) Phosphoenolpyruvate => Oxaloacetate. Reaction R00345. No gene is listed for this step.
  Alternative to steps 2-3: Pyruvate => Oxaloacetate. ATP + Pyruvate + HCO3- <=> ADP + Orthophosphate + Oxaloacetate (R00344, EC 6.4.1.1). Catalysed by pyruvate carboxylase subunit A: accC-1 (CJE1181); pyruvate carboxylase subunit B: CJE1011.
4) Oxaloacetate => (S)-Malate. (S)-Malate + NAD+ <=> Oxaloacetate + NADH + H+ (R00342, EC 1.1.1.37). Catalysed by malate dehydrogenase: mdh (CJE0636).
5) (S)-Malate <=> Fumarate. (S)-Malate <=> Fumarate + H2O (R01082, EC 4.2.1.2). Catalysed by fumarate hydratase, class II: fumC (CJE1556).
6) Fumarate <=> Succinate. Quinone + Succinate <=> Hydroquinone + Fumarate (R02164, EC 1.3.5.1). Catalysed by succinate dehydrogenase flavoprotein subunit: frdA (CJE0458); succinate dehydrogenase iron-sulfur subunit: sdhB (CJE0489); succinate dehydrogenase cytochrome b subunit: sdhC (CJE0490); succinate dehydrogenase iron-sulfur subunit: frdB (CJE0459); succinate dehydrogenase subunit C: frdC (CJE0457).
7) Succinate => Succinyl-CoA. ATP + Succinate + CoA <=> ADP + Orthophosphate + Succinyl-CoA (R00405, EC 6.2.1.5). Catalysed by succinyl-CoA synthetase alpha subunit: sucD (CJE0638); succinyl-CoA synthetase beta subunit: sucC (CJE0637).
8) Succinyl-CoA => 2-Oxoglutarate. 2 Reduced ferredoxin + Succinyl-CoA + CO2 + 2 H+ <=> 2 Oxidized ferredoxin + 2-Oxoglutarate + CoA (R01197, EC 1.2.7.11, 1.2.7.3). Catalysed by 2-oxoglutarate/2-oxoacid ferredoxin oxidoreductase subunit alpha: oorA; 2-oxoglutarate/2-oxoacid ferredoxin oxidoreductase subunit beta: oorB; 2-oxoglutarate ferredoxin oxidoreductase subunit delta: oorD (CJE0639); 2-oxoglutarate ferredoxin oxidoreductase subunit gamma: oorC (CJE0642).
9) 2-Oxoglutarate => Isocitrate. Isocitrate + NADP+ <=> 2-Oxoglutarate + CO2 + NADPH + H+ (R00267, EC 1.1.1.42). Catalysed by isocitrate dehydrogenase: icd (CJE0635).
10) Isocitrate => cis-Aconitate. Isocitrate <=> cis-Aconitate + H2O (R01900, EC 4.2.1.3). Catalysed by aconitate hydratase 2 / 2-methylisocitrate dehydratase: acnB (CJE0922).
11) cis-Aconitate => Citrate. Citrate <=> cis-Aconitate + H2O (R01325, EC 4.2.1.3). Catalysed by aconitate hydratase 2 / 2-methylisocitrate dehydratase: acnB.
12) Citrate => (3S)-Citryl-CoA. Reaction R01322. No gene is listed for this step.
13) (3S)-Citryl-CoA => Oxaloacetate + Acetyl-CoA. Reaction R00354. No gene is listed for this step.

Further reactions
  Acetyl-CoA => Malonyl-CoA. ATP + Acetyl-CoA + HCO3- <=> ADP + Orthophosphate + Malonyl-CoA (R00742, EC 6.4.1.2). Catalysed by acetyl-CoA carboxylase, biotin carboxylase subunit: accC-2 (CJE1482); acetyl-CoA carboxylase carboxyl transferase subunit alpha: accA (CJE0495); acetyl-CoA carboxylase carboxyl transferase subunit beta: accD (CJE0122); acetyl-CoA carboxylase biotin carboxyl carrier protein: accB (CJE1483).
  10-Formyltetrahydrofolate => 5,10-Methenyltetrahydrofolate. 5,10-Methenyltetrahydrofolate + H2O <=> 10-Formyltetrahydrofolate + H+ (R01655, EC 3.5.4.9). Catalysed by methylenetetrahydrofolate dehydrogenase (NADP+) / methenyltetrahydrofolate cyclohydrolase: folD (CJE0942).
  5,10-Methenyltetrahydrofolate => 5,10-Methylenetetrahydrofolate. 5,10-Methylenetetrahydrofolate + NADP+ <=> 5,10-Methenyltetrahydrofolate + NADPH (R01220, EC 1.5.1.5). Catalysed by methylenetetrahydrofolate dehydrogenase (NADP+) / methenyltetrahydrofolate cyclohydrolase: folD.
  5,10-Methylenetetrahydrofolate => 5-Methyltetrahydrofolate. 5-Methyltetrahydrofolate + NAD+ <=> 5,10-Methylenetetrahydrofolate + NADH + H+ (R07168, EC 1.5.1.54). Catalysed by methylenetetrahydrofolate reductase (NADH): metF (CJE1336).
  Acetate => Acetyl-CoA. ATP + Acetate + CoA <=> AMP + Diphosphate + Acetyl-CoA (R00235, EC 6.2.1.1). Catalysed by acetyl-CoA synthetase: acs (CJE1708).

Compounds on the reference map, across all species
CO2; Pyruvate; Acetyl-CoA; 2-Oxoglutarate; Acetate; Oxaloacetate; Succinate; Glyoxylate; Formate; Phosphoenolpyruvate; Malonyl-CoA; Succinyl-CoA; Propanoyl-CoA; Tetrahydrofolate; Fumarate; 5,10-Methylenetetrahydrofolate; (S)-Malate; Citrate; 3-Oxopropanoate; Acetyl phosphate; Succinate semialdehyde; 10-Formyltetrahydrofolate; CO; HCO3-; Isocitrate; Acetoacetyl-CoA; cis-Aconitate; 5-Methyltetrahydrofolate; 5,10-Methenyltetrahydrofolate; (3S)-Citryl-CoA; (S)-Methylmalonyl-CoA; Crotonoyl-CoA; Propenoyl-CoA; 4-Hydroxybutanoic acid; (3S)-Citramalyl-CoA; 3-Hydroxypropanoate; (S)-3-Hydroxybutanoyl-CoA; (R)-Methylmalonyl-CoA; L-Malyl-CoA; 3-Hydroxypropionyl-CoA; L-erythro-3-Methylmalyl-CoA; 2-Methylfumaryl-CoA; 4-Hydroxybutyryl-CoA; 3-Methylfumaryl-CoA

Modules complete in this genome
  Phosphate acetyltransferase-acetate kinase pathway, acetyl-CoA => acetate (M00579)

Related pathways
  Carbon fixation by Calvin cycle
